One subsystem of AGORA2 Bacillus mycoides VDM022, a genome-scale metabolic model of Bacillus mycoides VDM022, version 2.01: 3 reactions and 3 genes.

reaction | equation | compartment | EC | gene rule | PMID
S-Adenosyl-L-methionine:unsaturated-phospholipid methyltransferase | S-Adenosyl-L-methionine + Phospholipid olefinic fatty acid ⇌ S-Adenosyl-L-homocysteine + H+ + Phospholipid methylene fatty acid | cytosol | - | IKM_RS19230 | -
S-Adenosyl-L-methionine: Avermectin B2a aglycone methyltransferase | Avermectin B2a aglycone + S-Adenosyl-L-methionine ⇌ S-Adenosyl-L-homocysteine + Avermectin A2a aglycone + H+ | cytosol | - | IKM_RS20710 or WP_002186420.1 | -
S-adenosyl-L-homocysteine:Norgalanthamine N-methyltransferase | S-Adenosyl-L-methionine + Epinorgalanthamine ⇌ S-Adenosyl-L-homocysteine + Galanthamine + H+ | cytosol | - | IKM_RS20710 or WP_002186420.1 | -

Genes: IKM_RS19230, IKM_RS20710, WP_002186420.1

Subsystem: Isoquinoline alkaloid biosynthesis